SRR9275086.asm1 (Gibbons-Lab/2021_microbiome_course_data): Cofactor and Prosthetic Group Metabolism
Organism: an organism or community that the file does not name
17 reactions and 14 genes.
The model file names no subsystems; reactions are grouped by the subsystem or pathway that their identifiers have in BiGG, VMH, KEGG or MetaCyc, so a group may be only a fragment of its pathway.

1. Alkaline phosphatase (Dihydroneopterin) (AKP1_2)
   2-Amino-4-hydroxy-6-(erythro-1,2,3-trihydroxypropyl)dihydropteridine triphosphate + 3 H2O → Dihydroneopterin + 2 H+ + 3 Phosphate  (cytosol)
   Genes: k141_13_30

2. 4-(cytidine 5'-diphospho)-2-C-methyl-D-erythritol kinase (CDPMEK_1)
   4-(cytidine 5'-diphospho)-2-C-methyl-D-erythritol + ATP → 2-phospho-4-(cytidine 5'-diphospho)-2-C-methyl-D-erythritol + ADP + H+  (cytosol)
   Genes: k141_47_6

3. Dephospho-CoA kinase (DPCOAK_1)
   ATP + Dephospho-CoA → ADP + Coenzyme A + H+  (cytosol)
   Genes: k141_29_21

4. GTP cyclohydrolase II (GTPCII_1)
   GTP + 3 H2O → 2 5 Diamino 6 hydroxy 4 5 phosphoribosylamino pyrimidine + Formate + 2 H+ + Diphosphate  (cytosol)

5. ATP:GTP 3'-diphosphotransferase (GTPDPK_1), EC 2.7.6.5
   ATP + GTP → AMP + Guanosine 3'-diphosphate 5'-triphosphate + H+  (cytosol)
   Genes: k141_28_108 or k141_28_80
   Rhea 22088, 22089; KEGG R00429; MetaNetX MNXR100457

6. Hydroxymethylpyrimidine kinase (ATP) (HMPK1_1)
   4-Amino-5-hydroxymethyl-2-methylpyrimidine + ATP → 4-Amino-2-methyl-5-phosphomethylpyrimidine + ADP + H+  (cytosol)
   Genes: k141_28_246

7. Lipoate-ATP adenylate transferase (LIPATPT_2)
   ATP + H+ + Lipoate → Lipoyl-AMP + Diphosphate  (cytosol)
   Genes: k141_6_23

8. NAD kinase (NADK_1)
   ATP + Nicotinamide adenine dinucleotide → ADP + Nicotinamide adenine dinucleotide phosphate + H+  (cytosol)
   Genes: k141_48_30

9. Phosphopantothenate-cysteine ligase (PPNCL2_1)
   D-4'-Phosphopantothenate + CTP + L-Cysteine → N-((R)-4-Phosphopantothenoyl)-L-cysteine + CMP + Diphosphate + H+  (cytosol)
   Genes: k141_47_487

10. Riboflavin kinase (RBFK_1)
   ATP + Riboflavin C17H20N4O6 → ADP + FMN C17H19N4O9P + H+  (cytosol)
   Genes: k141_47_360

11. FMN adenylyltransferase (FMNAT_1)
   ATP + FMN C17H19N4O9P + H+ → Flavin adenine dinucleotide oxidized + Diphosphate  (cytosol)
   Genes: k141_47_360

12. Staphyloferrin A Mediated Iron Acquisition (SMIA1)
   Fe2+ + Staphyloferrin A ⇌ Iron bound extracellular staphyloferrin A  (extracellular space)
   Genes: k141_28_117

13. Staphyloferrin B Mediated Iron Acquisition (SMIB1)
   Fe2+ + Staphyloferrin B ⇌ Iron bound extracellular staphyloferrin B  (extracellular space)
   Genes: k141_28_117

14. Hydrogen peroxide reductase (thioredoxin) (THIORDXi), EC 1.11.1.15, 1.11.1.16
   Hydrogen peroxide + Reduced thioredoxin → 2 H2O + Oxidized thioredoxin  (cytosol)
   Genes: k141_6_13
   MetaNetX MNXR104815

15. Glycine-cleavage complex (GCCa_1)
   GcvH N6-(lipoyl)lysine + Glycine + H+ → CO2 + S-Aminomethyldihydrolipoylprotein (gcvH)  (cytosol)
   Genes: k141_6_18

16. Glycine cleavage complex (GCCb_1)
   S-Aminomethyldihydrolipoylprotein (gcvH) + 5,6,7,8-Tetrahydrofolate → Dihydrolipolprotein (gcvH) + 5,10-Methylenetetrahydrofolate + Ammonium  (cytosol)
   Genes: k141_6_18

17. Glycine-cleavage complex (GCCc_1)
   Dihydrolipolprotein (gcvH) + Nicotinamide adenine dinucleotide ⇌ GcvH N6-(lipoyl)lysine + H+ + Nicotinamide adenine dinucleotide - reduced  (cytosol)
   Genes: k141_48_64 and k141_6_18

Genes: k141_13_30, k141_47_6, k141_29_21, k141_47_360, k141_6_18, k141_48_64, k141_28_108, k141_28_80, k141_28_246, k141_6_23, k141_48_30, k141_47_487, k141_28_117, k141_6_13